AGORA2 Helicobacter pylori Hp P 4d: Ubiquinone and other terpenoid-quinone biosynthesis
Organism: Helicobacter pylori Hp P 4d
19 reactions and 8 genes.
Reactions are grouped by the subsystem they have in other AGORA2 strains.

reaction | equation | compartment | EC | gene rule | PMID
AMMQT8r: S-adenosylmethione:2-demthylmenaquinone methyltransferase (menaquinone 8) | 2-Demethylmenaquinone 8 + S-Adenosyl-L-methionine <=> S-Adenosyl-L-homocysteine + proton + Menaquinone 8 | cytoplasm | - | 992103.3.82.peg | -
CHDHR: Chorismate dehydratase | chorismate => 3-[(1-Carboxyvinyl)oxy]benzoate + Water | cytoplasm | - | 992103.3.1192.peg | -
ADXFTSNT: Aminodeoxyfutalosine synthase | 3-[(1-Carboxyvinyl)oxy]benzoate + S-Adenosyl-L-methionine + Water => 6-Amino-6-deoxyfutalosine + Bicarbonate + L-methionine | cytoplasm | - | 992103.3.878.peg | -
ADXFTDA: Aminodeoxyfutalosine deaminase | 6-Amino-6-deoxyfutalosine + Water => Futalosinate + Ammonium | cytoplasm | - | 992103.3.319.peg | -
FTHD: Futalosine hydrolase | Futalosinate + Water => Dehypoxanthine futalosinate + Hypoxanthine | cytoplasm | - | 992103.3.319.peg | -
DXFTOR: Dehypoxanthine futalosine:S-adenosyl-L-methionine oxidoreductase (cyclizing) | S-Adenosyl-L-methionine + Dehypoxanthine futalosinate => Cyclic dehypoxanthine futalosine + 5-Deoxyadenosine + proton + L-methionine | cytoplasm | - | 992103.3.880.peg | -
DH6NPHS: 1,4-dihydroxy-6-naphthoate synthase (predicted reaction) | Cyclic dehypoxanthine futalosine => 1,4-dihydroxy-6-naphthoate + D-Glyceraldehyde | cytoplasm | - | 992103.3.383.peg | -
DH6NAOT4: 1,4-dihydroxy-6-naphthoate octaprenyltransferase (predicted reaction) | 1,4-dihydroxy-6-naphthoate + proton + all-trans-Octaprenyl diphosphate => 2-Demethylmenaquinol 8 + Carbon dioxide + Diphosphate | cytoplasm | - | 992103.3.1292.peg or 992103.3.1647.peg | -
AMMQLT8: S-adenosylmethione:2-demthylmenaquinole methyltransferase (menaquinone 8) | 2-Demethylmenaquinol 8 + S-Adenosyl-L-methionine => S-Adenosyl-L-homocysteine + proton + Menaquinol 8 | cytoplasm | 2.1.1.163 | - | -
ADXFTNS: Aminodeoxyfutalosine nucleosidase | 6-Amino-6-deoxyfutalosine + Water => Adenine + Dehypoxanthine futalosinate + proton | cytoplasm | - | 992103.3.319.peg | -
CHRPL: Chorismate pyruvate lyase | chorismate => 4-hydroxybenzoate + Pyruvate | cytoplasm | 4.1.3.40 | - | -
HBZOPT: Hydroxybenzoate octaprenyltransferase | 4-hydroxybenzoate + all-trans-Octaprenyl diphosphate => 3-Octaprenyl-4-hydroxybenzoate + Diphosphate | cytoplasm | 2.5.1.39 | - | -
OPHBDC: Octaprenyl-hydroxybenzoate decarboxylase | 3-Octaprenyl-4-hydroxybenzoate + proton => 2-Octaprenylphenol + Carbon dioxide | cytoplasm | 4.1.1.- | - | -
OPHHX3: 2-Octaprenylphenol hydroxylase (anaerobic) | 2-Octaprenylphenol + 2 ATP + 3 Water + Nicotinamide adenine dinucleotide => 2-Octaprenyl-6-hydroxyphenol + 2 ADP + 3 proton + Nicotinamide adenine dinucleotide - reduced + 2 hydrogenphosphate | cytoplasm | - | - | -
OHPHM: 2-octaprenyl-6-hydroxyphenol methylase | 2-Octaprenyl-6-hydroxyphenol + S-Adenosyl-L-methionine => 2-Octaprenyl-6-methoxyphenol + S-Adenosyl-L-homocysteine + proton | cytoplasm | 2.1.1.222, 2.1.1.64 | - | -
OMPHHX3: 2-octaprenyl-6-methoxyphenol hydroxylase (anaerobic) | 2-Octaprenyl-6-methoxyphenol + 2 ATP + 3 Water + Nicotinamide adenine dinucleotide => 2-Octaprenyl-6-methoxy-1,4-benzoquinol + 2 ADP + 3 proton + Nicotinamide adenine dinucleotide - reduced + 2 hydrogenphosphate | cytoplasm | 1.14.13.- | - | -
OMBZLM: 2-Octaprenyl-6-methoxy-benzoquinol methylase | 2-Octaprenyl-6-methoxy-1,4-benzoquinol + S-Adenosyl-L-methionine => 2-Octaprenyl-3-methyl-6-methoxy- 1,4-benzoquinol + S-Adenosyl-L-homocysteine + proton | cytoplasm | 2.1.1.201 | - | -
OMMBLHX3: 2-Octaprenyl-3-methyl-6-methoxy-1,4-benzoquinol hydroxylase (anaerobic) | 2-Octaprenyl-3-methyl-6-methoxy- 1,4-benzoquinol + 2 ATP + 3 Water + Nicotinamide adenine dinucleotide => 2-Octaprenyl-3-methyl-5-hydroxy-6-methoxy-1,4-benzoquinol + 2 ADP + 3 proton + Nicotinamide adenine dinucleotide - reduced + 2 hydrogenphosphate | cytoplasm | 1.14.13.- | - | -
DMQMT: 3-Dimethylubiquinonol 3-methyltransferase | 2-Octaprenyl-3-methyl-5-hydroxy-6-methoxy-1,4-benzoquinol + S-Adenosyl-L-methionine => S-Adenosyl-L-homocysteine + proton + Ubiquinol-8 | cytoplasm | 2.1.1.64 | - | -